akk_GCF_026072915.1 (Zhangjyfree/fast-mic-manuscript): L-isoleucine biosynthesis V
Organism: an organism or community that the file does not name
3 reactions.

1. L-Leucine:2-oxoglutarate aminotransferase, EC 2.6.1.42
   2-Oxoglutarate + L-Leucine ⇌ L-Glutamate + 4MOP  (cytosol)

2. L-Valine:2-oxoglutarate aminotransferase, EC 2.6.1.42
   2-Oxoglutarate + L-Valine ⇌ L-Glutamate + 3-Methyl-2-oxobutanoate  (cytosol)

3. L-Isoleucine:2-oxoglutarate aminotransferase, EC 2.6.1.42
   2-Oxoglutarate + L-Isoleucine ⇌ L-Glutamate + 3MOP  (cytosol)